Citrate cycle (TCA cycle) in Veillonella seminalis (metagenomic species pangenome msp_0923)
Subsystem of Gut microbiome atlas model msp_0923, a genome-scale metabolic model of Veillonella seminalis (metagenomic species pangenome msp_0923). It holds 7 reactions.
The model file names no subsystems; reactions are grouped by the subsystem or pathway that their identifiers have in BiGG, VMH, KEGG or MetaCyc, so a group may be only a fragment of its pathway.

- ATP + Pyruvate + H2CO3 ⇌ ADP + Phosphate + Oxaloacetate + H+ in the cytosol. Pyruvate:carbon-dioxide ligase (ADP-forming) (EC 6.4.1.1), no gene assigned.
- H2O + Acetyl-CoA + Oxaloacetate → CoA + H+ + Citrate in the cytosol. Citrate oxaloacetate-lyase ((pro-3S)-CH2COO- -> acetyl-CoA) (EC 2.3.3.1, 2.3.3.3, 4.1.3.7), no gene assigned.
- Citrate ⇌ H2O + cis-Aconitate in the cytosol. citrate hydro-lyase (EC 4.2.1.3, 4.2.1.4), no gene assigned.
- Isocitrate ⇌ H2O + cis-Aconitate in the cytosol. isocitrate hydro-lyase (EC 4.2.1.3), no gene assigned.
- L-Malate ⇌ H2O + Fumarate in the cytosol. (S)-Malate hydro-lyase (EC 4.2.1.2), no gene assigned.
- Succinate + Q ⇌ Fumarate + QH2 in the cytosol. Succinate:ubiquinone oxidoreductase (EC 1.3.5.1), no gene assigned.
- CoA + 2-Oxoglutarate + 2 Oxidizedferredoxin → CO2 + 2 H+ + Succinyl-CoA + 2 Reducedferredoxin in the cytosol. 2-oxoglutarate:ferredoxin oxidoreductase (decarboxylating) (EC 1.2.7.3), no gene assigned.